1584.0 (lanl/friendlyNets): Reactions with no subsystem (part 2 of 2)
Organism: Lactobacillus delbrueckii
191 reactions and 172 genes.

96. murein D,D-carboxypeptidase (murein5px4p) (periplasm) (rxn08890_c0), EC 3.4.16.4
   two disacharide linked murein units, pentapeptide crosslinked tetrapeptide (A2pm->D-ala) (middle of chain) + H2O <-> D-Alanine + two disacharide linked murein units, tetrapeptide corsslinked tetrapeptide (A2pm->D-ala) (middle of chain)  (cytosol)
   Genes: UNL38726.1 or UNL38728.1 or UNL38249.1

97. anteisoheptadecanoyl-lipoteichoic acid synthesis (n=24), unlinked, D-alanine substituted (rxn10320_c0)
   24 ATP + 24 D-Alanine + Anteisoheptadecanoyllipoteichoic acid (n=24), linked, unsubstituted -> Anteisoheptadecanoyllipoteichoic acid (n=24), linked, D-alanine substituted + 24 PPi + 24 AMP + 48 H+  (cytosol)
   Genes: UNL38038.1

98. stearoyl-lipoteichoic acid synthesis (n=24), unlinked, D-alanine substituted (rxn10318_c0)
   24 ATP + 24 D-Alanine + Stearoyllipoteichoic acid (n=24), linked, unsubstituted -> Stearoyllipoteichoic acid (n=24), linked, D-alanine substituted + 24 PPi + 24 AMP + 48 H+  (cytosol)
   Genes: UNL38038.1

99. murein D,D-endopeptidase (murein4px4p) (periplasm) (rxn08895_c0)
   two disacharide linked murein units, tetrapeptide corsslinked tetrapeptide (A2pm->D-ala) (middle of chain) + H2O <-> two linked disacharide tetrapeptide murein units (uncrosslinked, middle of chain)  (cytosol)
   Genes: UNL38726.1 or UNL38728.1 or UNL38249.1

100. 3-hydroxyacyl-[acyl-carrier-protein] dehydratase (n-C18:1) (rxn07980_c0), EC 4.2.1.61
   (R)-3-hydroxy-cis-vacc-11-enoyl-[acyl-carrier protein] <-> trans-3-cis-11-vacceoyl-[acyl-carrier protein] + H2O  (cytosol)
   Genes: UNL39515.1 or UNL39026.1

101. CDP-diacylglycerol synthetase (n-C12:0) (rxn08306_c0), EC 2.7.7.41
   1,2-didodecanoyl-sn-glycerol 3-phosphate + CTP -> CDP-1,2-didodecanoylglycerol + PPi + H+  (cytosol)
   Genes: UNL39215.1

102. Acetyl-CoA:maltose O-acetyltransferase (rxn01133_c0), EC 2.3.1.79
   Acetyl-CoA + Maltose -> Acetyl-maltose + CoA  (cytosol)
   Genes: UNL39099.1

103. aminopeptidase (rxn12643_c0), EC 3.4.13.18
   Ala-Leu + H2O -> L-Alanine + L-Leucine  (cytosol)
   Genes: UNL39335.1 or UNL38568.1

104. isotetradecanoyl-lipoteichoic acid synthesis (n=24), linked, unsubstituted (rxn10294_c0), EC 2.7.8.12
   Diglucosyl-1,2 diisotetradecanoylglycerol + 24 CDPglycerol <-> 24 CMP + 24 H+ + Isotetradecanoyllipoteichoic acid (n=24), linked, unsubstituted  (cytosol)
   Genes: UNL38449.1

105. isotetradecanoyl-lipoteichoic acid synthesis (n=24), linked, glucose substituted (rxn10303_c0), EC 2.4.1.52
   24 UDP-glucose + Isotetradecanoyllipoteichoic acid (n=24), linked, unsubstituted <-> Isotetradecanoyllipoteichoic acid (n=24), linked, glucose substituted + 24 UDP  (cytosol)
   Genes: UNL38452.1

106. isotetradecanoyl-lipoteichoic acid synthesis (n=24), linked, N-acetylglucosamine substituted (rxn10312_c0), EC 2.7.8.-
   24 UDP-N-acetylglucosamine + Isotetradecanoyllipoteichoic acid (n=24), linked, unsubstituted <-> Isotetradecanoyllipoteichoic acid (n=24), linked, N-acetyl-D-glucosamine + 24 UDP  (cytosol)
   Genes: UNL38606.1

107. Protein biosynthesis (rxn13782_c0)
   -> Protein biosynthesis  (cytosol)
   Genes: UNL38012.1 or UNL38986.1 or UNL38349.1 or (UNL38981.1 and UNL38388.1 and UNL39011.1 and UNL39172.1 and UNL38111.1 and UNL38885.1 and UNL38013.1 and UNL38405.1 and UNL39678.1 and UNL38420.1 and UNL38418.1 and UNL39220.1 and UNL39179.1 and UNL38415.1 and UNL39428.1 and UNL39420.1 and UNL38426.1 and UNL38435.1 and UNL38982.1 and UNL38409.1 and UNL38934.1 and UNL39427.1 and UNL38406.1 and UNL38401.1 and UNL38466.1 and UNL38434.1 and UNL38402.1 and UNL38743.1 and UNL38340.1 and UNL38922.1 and UNL38412.1 and UNL38467.1 and UNL38102.1 and UNL38113.1 and UNL39014.1 and UNL38404.1 and UNL38465.1 and UNL38414.1 and UNL38763.1 and UNL38421.1 and UNL39239.1 and UNL38403.1 and UNL38915.1 and (UNL38353.1 or UNL38780.1) and UNL39456.1 and UNL38408.1 and UNL39321.1 and UNL38804.1 and UNL38411.1 and UNL39243.1 and UNL38348.1 and UNL38417.1 and UNL39173.1 and (UNL39135.1 or UNL39360.1) and UNL38416.1 and UNL38109.1 and UNL38425.1 and UNL38399.1 and UNL38829.1 and UNL38805.1 and UNL38419.1 and UNL38429.1 and UNL38738.1 and UNL38226.1 and UNL38997.1 and UNL39260.1 and UNL38398.1 and UNL38828.1 and UNL38427.1 and UNL38407.1 and UNL37881.1 and UNL38410.1 and UNL39336.1 and UNL38413.1)

108. fumarate reductase (rxn08528_c0), EC 1.3.99.1
   2-Demethylmenaquinol 8 + Fumarate <-> 2-Demethylmenaquinone 8 + Succinate  (cytosol)
   Genes: UNL39081.1 or UNL38969.1 or UNL38968.1 or UNL38970.1

109. fumarate reductase (rxn08527_c0), EC 1.3.99.1
   Menaquinol 8 + Fumarate <-> Menaquinone 8 + Succinate  (cytosol)
   Genes: UNL39081.1 or UNL38969.1 or UNL38968.1 or UNL38970.1

110. L-Lactate dehydrogenase (menaquinone) (rxn08793_c0), EC 1.1.2.3
   L-Lactate + Menaquinone 8 -> Pyruvate + Menaquinol 8  (cytosol)
   Genes: UNL38132.1 or UNL38504.1

111. S-adenosylmethione:2-demethylmenaquinone methyltransferase (rxn10094_c0)
   S-Adenosyl-L-methionine + 2-Demethylmenaquinone 8 -> S-Adenosyl-homocysteine + H+ + Menaquinone 8  (cytosol)

112. polyphosphate kinase (rxn09176_c0), EC 2.7.4.1
   ATP + Phosphate <-> ADP + PPi  (cytosol)
   Genes: UNL38540.1

113. dTDP-6-deoxy-L-mannose:NADP+ 4-oxidoreductase (rxn03269_c0), EC 1.1.1.133
   GDP-L-rhamnose + NADP <-> GDP-4-oxo-L-rhamnose + NADPH + H+  (cytosol)
   Genes: UNL37949.1

114. CDP-diacylglycerol synthetase (n-C16:1) (rxn08310_c0), EC 2.7.7.41
   1,2-dihexadec-9-enoyl-sn-glycerol 3-phosphate + CTP -> CDP-1,2-dihexadec-9-enoylglycerol + PPi + H+  (cytosol)
   Genes: UNL39215.1

115. anteisopentadecanoyl-phosphatidate cytidylyltransferase (rxn10224_c0), EC 2.7.7.41
   1,2-dianteisopentadecanoyl-sn-glycerol 3-phosphate + CTP -> PPi + H+ + CDP-1,2-dianteisopentadecanoylglycerol  (cytosol)
   Genes: UNL39215.1

116. N-Acetyl-D-glucosamine(anhydrous)N-Acetylmuramyl-tripeptide amidase (rxn08073_c0)
   N-Acetyl-D-glucosamine(anhydrous)N-Acetylmuramyl-tripeptide + H2O <-> L-alanine-D-glutamate-meso-2,6-diaminoheptanedioate + N-Acetyl-D-glucosamine(anhydrous)N-Acetylmuramic acid  (cytosol)
   Genes: UNL38461.1

117. anhydrous-N-Acetylmuramyl-tripeptide amidase (rxn08123_c0)
   1,6-anhydrous-N-Acetylmuramyl-tripeptide + H2O <-> 1,6-anhydrous-N-Acetylmuramate + L-alanine-D-glutamate-meso-2,6-diaminoheptanedioate  (cytosol)
   Genes: UNL38461.1

118. anhydrous-N-Acetylmuramyl-tetrapeptide amidase (rxn08124_c0)
   1,6-anhydrous-N-Acetylmuramyl-tetrapeptide + H2O <-> L-alanine-D-glutamate-meso-2,6-diaminoheptanedioate-D-alanine + 1,6-anhydrous-N-Acetylmuramate  (cytosol)
   Genes: UNL38461.1

119. N-Acetyl-D-glucosamine(anhydrous)N-Acetylmuramyl-tetrapeptide amidase (rxn08076_c0)
   N-Acetyl-D-glucosamine(anhydrous)N-Acetylmuramyl-tetrapeptide + H2O <-> L-alanine-D-glutamate-meso-2,6-diaminoheptanedioate-D-alanine + N-Acetyl-D-glucosamine(anhydrous)N-Acetylmuramic acid  (cytosol)
   Genes: UNL38461.1

120. Maltodextrin glucosidase (dextrin) (rxn09989_c0)
   Dextrin + 5 H2O -> 6 D-Glucose  (cytosol)
   Genes: UNL38193.1

121. 3-Phospho-D-glyceroyl phosphate phosphohydrolase (rxn01103_c0), EC 3.6.1.7
   H2O + 1,3-Bisphospho-D-glycerate -> Phosphate + H+ + 3-Phosphoglycerate  (cytosol)
   Genes: UNL39526.1

122. 11-methyl-trans-dodec-2-enoyl-ACP:NAD+ oxidoreductase (A-specific) (rxn05442_c0), EC 1.3.1.0
   11-methyl-trans-dodec-2-enoyl-ACP + NADH + H+ -> 11-methyl-dodecanoyl-ACP + NAD  (cytosol)
   Genes: UNL39030.1

123. 13-methyl-3-hydroxy-tetra-decanoyl-ACP hydro-lyase (rxn05402_c0), EC 4.2.1.0
   13-methyl-3-hydroxy-tetra-decanoyl-ACP <-> H2O + 13-methyl-trans-tetra-dec-2-enoyl-ACP  (cytosol)
   Genes: UNL39515.1 or UNL39026.1

124. 13-methyl-trans-tetra-dec-2-enoyl-ACP:NAD+ oxidoreductase (A-specific) (rxn05443_c0), EC 1.3.1.0
   13-methyl-trans-tetra-dec-2-enoyl-ACP + NADH + H+ -> 13-methyl-tetra-decanoyl-ACP + NAD  (cytosol)
   Genes: UNL39030.1

125. anteisoheptadecanoyl-phosphatidate cytidylyltransferase (rxn10221_c0), EC 2.7.7.41
   1,2-dianteisoheptadecanoyl-sn-glycerol 3-phosphate + CTP -> CDP-1,2-dianteisoheptadecanoylglycerol + PPi + H+  (cytosol)
   Genes: UNL39215.1

126. 3-hydroxyacyl-[acyl-carrier-protein] dehydratase (n-C18:0) (rxn07979_c0), EC 4.2.1.61
   R-3-Hydroxyoctadecanoyl-acyl-carrierprotein- <-> trans-octadec-2-enoyl-[acyl-carrier protein] + H2O  (cytosol)
   Genes: UNL39515.1 or UNL39026.1

127. enoyl-[acyl-carrier-protein] reductase (NADH) (n-C18:0) (rxn08396_c0), EC 1.3.1.9
   NADH + H+ + trans-octadec-2-enoyl-[acyl-carrier protein] <-> Octadecanoyl-ACP + NAD  (cytosol)
   Genes: UNL39030.1

128. 3-Oxooctodecanoyl-ACP:malonyl-[acyl-carrier-protein] C-acyltransferase (decarboxylating) (rxn05460_c0), EC 2.3.1.0
   hexadecanoyl-acp + Malonyl-acyl-carrierprotein- -> CO2 + ACP + 3-Oxooctodecanoyl-ACP  (cytosol)
   Genes: UNL39024.1

129. 3-Hydroxyoctodecanoyl-ACP:NADP+ oxidoreductase (rxn05461_c0), EC 1.1.1.0
   3-Oxooctodecanoyl-ACP + NADPH + H+ <-> 3-Hydroxyoctodecanoyl-ACP + NADP  (cytosol)
   Genes: UNL38601.1 or UNL39023.1

130. trans-Octodec-2-enoyl-ACP hydro-lyase (rxn05462_c0), EC 4.2.1.0
   3-Hydroxyoctodecanoyl-ACP <-> trans-Octodec-2-enoyl-ACP + H2O  (cytosol)
   Genes: UNL39515.1 or UNL39026.1

131. anteisopentadecanoyl-lipoteichoic acid synthesis (n=24), linked, unsubstituted (rxn10296_c0), EC 2.7.8.12
   Diglucosyl-1,2 dianteisopentadecanoylglycerol + 24 CDPglycerol <-> 24 CMP + 24 H+ + Anteisopentadecanoyllipoteichoic acid (n=24), linked, unsubstituted  (cytosol)
   Genes: UNL38449.1

132. anteisopentadecanoyl-lipoteichoic acid synthesis (n=24), linked, N-acetylglucosamine substituted (rxn10314_c0), EC 2.7.8.-
   Anteisopentadecanoyllipoteichoic acid (n=24), linked, unsubstituted + 24 UDP-N-acetylglucosamine <-> Anteisopentadecanoyllipoteichoic acid (n=24), linked, N-acetyl-D-glucosamine + 24 UDP  (cytosol)
   Genes: UNL38606.1

133. 9-methyl-3-hydroxy-decanoyl-ACP hydro-lyase (rxn05394_c0), EC 4.2.1.0
   9-methyl-3-hydroxy-decanoyl-ACP <-> 9-methyl-trans-dec-2-enoyl-ACP + H2O  (cytosol)
   Genes: UNL39515.1 or UNL39026.1

134. 9-methyl-trans-dec-2-enoyl-ACP:NAD+ oxidoreductase (A-specific) (rxn05441_c0), EC 1.3.1.0
   NADH + H+ + 9-methyl-trans-dec-2-enoyl-ACP -> 9-methyl-decanoyl-ACP + NAD  (cytosol)
   Genes: UNL39030.1

135. anteisoheptadecanoyl-lipoteichoic acid synthesis (n=24), linked, unsubstituted (rxn10293_c0), EC 2.7.8.12
   Diglucosyl-1,2 dianteisoheptadecanoylglycerol + 24 CDPglycerol <-> Anteisoheptadecanoyllipoteichoic acid (n=24), linked, unsubstituted + 24 CMP + 24 H+  (cytosol)
   Genes: UNL38449.1

136. D-mannose-6-phosphate aldose-ketose-isomerase (rxn00559_c0), EC 5.3.1.8
   D-mannose-6-phosphate <-> D-fructose-6-phosphate  (cytosol)
   Genes: UNL38905.1

137. D-glucose-6-phosphate aldose-ketose-isomerase (rxn00558_c0), EC 5.3.1.9
   D-glucose-6-phosphate <-> D-fructose-6-phosphate  (cytosol)
   Genes: UNL38673.1

138. 10-methyl-trans-dodec-2-enoyl-ACP:NAD+ oxidoreductase (A-specific) (rxn05436_c0), EC 1.3.1.0
   10-methyl-trans-dodec-2-enoyl-ACP + NADH + H+ -> 10-methyl-dodecanoyl-ACP + NAD  (cytosol)
   Genes: UNL39030.1

139. CDP-diacylglycerol synthetase (n-C18:1) (rxn08312_c0), EC 2.7.7.41
   1,2-dioctadec-11-enoyl-sn-glycerol 3-phosphate + CTP -> PPi + H+ + CDP-1,2-dioctadec-11-enoylglycerol  (cytosol)
   Genes: UNL39215.1

140. CDP-diacylglycerol synthetase (n-C16:0) (rxn08309_c0), EC 2.7.7.41
   1,2-dihexadecanoyl-sn-glycerol 3-phosphate + CTP -> PPi + H+ + CDP-1,2-dihexadecanoylglycerol  (cytosol)
   Genes: UNL39215.1

141. 4-methyl-trans-pent-2-enoyl-ACP:NAD+ oxidoreductase (A-specific) (rxn05445_c0), EC 1.3.1.0
   4-methyl-trans-pent-2-enoyl-ACP + NADH + H+ -> 4-methyl-pentanoyl-ACP + NAD  (cytosol)
   Genes: UNL39030.1

142. 12-methyl-trans-tridec-2-enoyl-ACP:NAD+ oxidoreductase (A-specific) (rxn05449_c0), EC 1.3.1.0
   12-methyl-trans-tridec-2-enoyl-ACP + NADH + H+ -> 12-methyl-tridecanoyl-ACP + NAD  (cytosol)
   Genes: UNL39030.1

143. Glycerone phosphate phosphohydrolase (alkaline optimum) (rxn00743_c0), EC 3.1.3.1, 3.1.3.2
   H2O + Glycerone-phosphate -> Phosphate + Glycerone  (cytosol)
   Genes: UNL39133.1

144. isopentadecanoyl-lipoteichoic acid synthesis (n=24), linked, unsubstituted (rxn10295_c0), EC 2.7.8.12
   Diglucosyl-1,2 diisopentadecanoylglycerol + 24 CDPglycerol <-> 24 CMP + 24 H+ + Isopentadecanoyllipoteichoic acid (n=24), linked, unsubstituted  (cytosol)
   Genes: UNL38449.1

145. isopentadecanoyl-lipoteichoic acid synthesis (n=24), linked, N-acetylglucosamine substituted (rxn10313_c0), EC 2.7.8.-
   24 UDP-N-acetylglucosamine + Isopentadecanoyllipoteichoic acid (n=24), linked, unsubstituted <-> Isopentadecanoyllipoteichoic acid (n=24), linked, N-acetyl-D-glucosamine + 24 UDP  (cytosol)
   Genes: UNL38606.1

146. 14-methyl-trans-hexa-dec-2-enoyl-ACP:NAD+ oxidoreductase (A-specific) (rxn05438_c0), EC 1.3.1.0
   14-methyl-trans-hexa-dec-2-enoyl-ACP + NADH + H+ -> 14-methyl-hexa-decanoyl-ACP + NAD  (cytosol)
   Genes: UNL39030.1

147. isopentadecanoyl-phosphatidate cytidylyltransferase (rxn10223_c0), EC 2.7.7.41
   1,2-diisopentadecanoyl-sn-glycerol 3-phosphate + CTP -> PPi + H+ + CDP-1,2-diisopentadecanoylglycerol  (cytosol)
   Genes: UNL39215.1

148. Dihydrolipoamide:NAD+ oxidoreductase (rxn01241_c0), EC 1.8.1.4
   Dihydrolipoamide + NAD <-> Lipoamide + NADH + H+  (cytosol)
   Genes: UNL38774.1

149. murein D,D-endopeptidase (murein4px4px4p) (periplasm) (rxn08898_c0)
   three disacharide linked murein units (tetrapeptide crosslinked tetrapeptide (A2pm->D-ala) & tetrapeptide corsslinked tetrapeptide (A2pm->D-ala)) (middle of chain) + H2O <-> three disacharide linked murein units (tetrapeptide crosslinked tetrapeptide (A2pm->D-ala), one uncrosslinked tetrapaptide) (middle of chain)  (cytosol)
   Genes: UNL38726.1 or UNL38728.1 or UNL38249.1

150. 4-methyl-trans-hex-2-enoyl-ACP:NAD+ oxidoreductase (A-specific) (rxn05433_c0), EC 1.3.1.0
   4-methyl-trans-hex-2-enoyl-ACP + NADH + H+ -> 4-methyl-hexanoyl-ACP + NAD  (cytosol)
   Genes: UNL39030.1

151. 8-methyl-trans-non-2-enoyl-ACP:NAD+ oxidoreductase (A-specific) (rxn05447_c0), EC 1.3.1.0
   8-methyl-trans-non-2-enoyl-ACP + NADH + H+ -> 8-methyl-nonanoyl-ACP + NAD  (cytosol)
   Genes: UNL39030.1

152. myristoyl-lipoteichoic acid synthesis (n=24), linked, unsubstituted (rxn10290_c0), EC 2.7.8.12
   Diglucosyl-1,2 dimyristoylglycerol + 24 CDPglycerol <-> 24 CMP + 24 H+ + Myristoyllipoteichoic acid (n=24), linked, unsubstituted  (cytosol)
   Genes: UNL38449.1

153. myristoyl-lipoteichoic acid synthesis (n=24), linked, glucose substituted (rxn10299_c0), EC 2.4.1.52
   24 UDP-glucose + Myristoyllipoteichoic acid (n=24), linked, unsubstituted <-> Myristoyllipoteichoic acid (n=24), linked, glucose substituted + 24 UDP  (cytosol)
   Genes: UNL38452.1

154. myristoyl-lipoteichoic acid synthesis (n=24), linked, N-acetylglucosamine substituted (rxn10308_c0), EC 2.7.8.-
   24 UDP-N-acetylglucosamine + Myristoyllipoteichoic acid (n=24), linked, unsubstituted <-> Myristoyllipoteichoic acid (n=24), linked, N-acetyl-D-glucosamine + 24 UDP  (cytosol)
   Genes: UNL38606.1

155. Undecaprenyl-diphospho-N-acetylmuramoyl-(N-acetylglucosamine)- (rxn03409_c0), EC 6.3.1.2
   ATP + NH3 + Undecaprenyl-diphospho-N-acetylmuramoyl--N-acetylglucosamine-L-ala-D-glu-meso-2-6-diaminopimeloyl-D-ala-D-ala -> Undecaprenyl-diphospho-N-acetylmuramoyl-(N-acetylglucosamine)-L-alanyl-D-glutaminyl-meso-2,6-diaminopimeloyl-D-alanyl-D-alanine + ADP + Phosphate + H+  (cytosol)
   Genes: UNL38787.1

156. CDP-glycerol:poly(glycerophosphate) glycerophosphotransferase (rxn10192_c0), EC 2.7.8.12
   45 CDPglycerol + N-Acetyl-beta-D-mannosaminyl-1,4-N-acetyl-D- glucosaminyldiphosphoundecaprenol <-> 45 CMP + 45 H+ + Prenol-45n teichoic acid  (cytosol)
   Genes: UNL38449.1 and UNL38449.1

157. Poly(glycerol-phosphate) alpha-glucosyltransferase (rxn10193_c0), EC 2.4.1.52
   Prenol-45n teichoic acid + 45 UDP-glucose <-> Prenol-45n teichoic acid-glucose substituted + 45 UDP  (cytosol)
   Genes: UNL38452.1

158. 3-hydroxyacyl-[acyl-carrier-protein] dehydratase (n-C14:1) (rxn07977_c0), EC 4.2.1.61
   (R)-3-hydroxy-cis-myristol-7-eoyl-[acyl-carrier protein] <-> trans-3-cis-7-myristoleoyl-[acyl-carrier protein] + H2O  (cytosol)
   Genes: UNL39515.1 or UNL39026.1

159. palmitoyl-lipoteichoic acid synthesis (n=24), linked, unsubstituted (rxn10289_c0), EC 2.7.8.12
   Diglucosyl-1,2 dipalmitoylglycerol + 24 CDPglycerol <-> 24 CMP + 24 H+ + Palmitoyllipoteichoic acid (n=24), linked, unsubstituted  (cytosol)
   Genes: UNL38449.1

160. palmitoyl-lipoteichoic acid synthesis (n=24), linked, glucose substituted (rxn10298_c0), EC 2.4.1.52
   24 UDP-glucose + Palmitoyllipoteichoic acid (n=24), linked, unsubstituted <-> 24 UDP + Palmitoyllipoteichoic acid (n=24), linked, glucose substituted  (cytosol)
   Genes: UNL38452.1

161. palmitoyl-lipoteichoic acid synthesis (n=24), linked, N-acetylglucosamine substituted (rxn10307_c0), EC 2.7.8.-
   24 UDP-N-acetylglucosamine + Palmitoyllipoteichoic acid (n=24), linked, unsubstituted <-> Palmitoyllipoteichoic acid (n=24), linked, N-acetyl-D-glucosamine + 24 UDP  (cytosol)
   Genes: UNL38606.1

162. isoheptadecanoyl-phosphatidate cytidylyltransferase (rxn10220_c0), EC 2.7.7.41
   1,2-diisoheptadecanoyl-sn-glycerol 3-phosphate + CTP -> PPi + H+ + CDP-1,2-diisoheptadecanoylglycerol  (cytosol)
   Genes: UNL39215.1

163. CDP-diacylglycerol synthetase (n-C14:0) (rxn08307_c0), EC 2.7.7.41
   1,2-ditetradecanoyl-sn-glycerol 3-phosphate + CTP -> PPi + H+ + CDP-1,2-ditetradecanoylglycerol  (cytosol)
   Genes: UNL39215.1

164. polyphosphate kinase (rxn00104_c0), EC 2.7.4.1
   ATP + PPi + H+ <-> ADP + Triphosphate  (cytosol)
   Genes: UNL38540.1

165. adenylate kinase (Inorganic triphosphate) (rxn10052_c0)
   AMP + Triphosphate <-> ADP + PPi  (cytosol)
   Genes: UNL38423.1

166. rxn42230_c0, EC 2.5.1.17
   Reduced-Flavoproteins + 2 Cbi(II) + 2 ATP <-> Oxidized-Flavoproteins + 3 H+ + 2 Triphosphate + 2 Adenosyl cobinamide  (cytosol)
   Genes: UNL38509.1

167. 5-methyl-trans-hex-2-enoyl-ACP:NAD+ oxidoreductase (A-specific) (rxn05439_c0), EC 1.3.1.0
   5-methyl-trans-hex-2-enoyl-ACP + NADH + H+ -> 5-methyl-hexanoyl-ACP + NAD  (cytosol)
   Genes: UNL39030.1

168. rxn04132 (rxn04132_c0)
   5-Hydroxyisourate + H2O -> CO2 + H+ + (R)-Allantoin  (cytosol)

169. rxn04133 (rxn04133_c0)
   H2O + 5-Hydroxyisourate -> Allantoin + CO2 + H+  (cytosol)

170. RXN-13329 (rxn23589_c0)
   NH3 + Glyoxalate -> Iminoglycine + H2O  (cytosol)

171. rxn12008 (rxn12008_c0), EC 2.5.1.-
   all-trans-Heptaprenyl diphosphate + Isopentenyldiphosphate -> Farnesylfarnesylgeraniol + PPi + H+  (cytosol)

172. O-Succinylbenzoyl-CoA 1,4-dihydroxy-2-naphthoate-lyase (rxn02898_c0), EC 4.1.3.36
   Succinylbenzoyl-CoA -> CoA + 1-4-Dihydroxy-2-naphthoate  (cytosol)

173. TECA4S (rxn10197_c0)
   30 UDP-N-acetyl-D-galactosamine + H2O + 30 UDP-glucose -> 30 UDP + 30 H+ + 30 UMP + tcam  (cytosol)

174. Hydrogen sulfide oxidation (rxn08688_c0)
   2 O2 + H2S -> Sulfate + H+  (cytosol)

175. Biotin synthase (rxn12868_c0)
   Dethiobiotin + H2O + ATP + 2 NAD + H2S -> 2 NADH + PPi + AMP + 3 H+ + BIOT  (cytosol)

176. stearoyl-UDP-glucosyltransferase (monoglucosyl) (rxn10282_c0)
   1,2-Diacyl-sn-glycerol dioctadecanoyl + UDP-glucose -> Monoglucosyl-1,2 distearoylglycerol + UDP  (cytosol)

177. stearoyl-UDP-glucosyltransferase (diglucosyl) (rxn10273_c0)
   UDP-glucose + Monoglucosyl-1,2 distearoylglycerol -> UDP + Diglucosyl-1,2 distearoylglycerol  (cytosol)

178. stearoyl-lipoteichoic acid synthesis (n=24), linked, unsubstituted (rxn10291_c0), EC 2.7.8.12
   Diglucosyl-1,2 distearoylglycerol + 24 CDPglycerol <-> Stearoyllipoteichoic acid (n=24), linked, unsubstituted + 24 CMP + 24 H+  (cytosol)
   Genes: UNL38449.1

179. stearoyl-lipoteichoic acid synthesis (n=24), linked, N-acetylglucosamine substituted (rxn10309_c0), EC 2.7.8.-
   24 UDP-N-acetylglucosamine + Stearoyllipoteichoic acid (n=24), linked, unsubstituted <-> Stearoyllipoteichoic acid (n=24), linked, N-acetyl-D-glucosamine + 24 UDP  (cytosol)
   Genes: UNL38606.1

180. stearoyl-lipoteichoic acid synthesis (n=24), linked, glucose substituted (rxn10300_c0), EC 2.4.1.52
   24 UDP-glucose + Stearoyllipoteichoic acid (n=24), linked, unsubstituted <-> Stearoyllipoteichoic acid (n=24), linked, glucose substituted + 24 UDP  (cytosol)
   Genes: UNL38452.1

181. diacylglycerol kinase (n-C18:0) (rxn08299_c0), EC 2.7.1.107
   ATP + 1,2-Diacyl-sn-glycerol dioctadecanoyl -> ADP + 1,2-dioctadecanoyl-sn-glycerol 3-phosphate  (cytosol)

182. CDP-diacylglycerol synthetase (n-C18:0) (rxn08311_c0), EC 2.7.7.41
   1,2-dioctadecanoyl-sn-glycerol 3-phosphate + CTP -> CDP-1,2-dioctadecanoylglycerol + PPi + H+  (cytosol)
   Genes: UNL39215.1

183. Adenosine 3',5'-bisphosphate 3'-phosphohydrolase (rxn00137_c0), EC 3.1.3.7
   H2O + Adenosine 3-5-bisphosphate -> Phosphate + AMP  (cytosol)

184. 1,4-alpha-glucan-branching enzyme (rxn05740_c0)
   Phosphate + Glycogen -> Glucose-1-phosphate + glycogen(n-1)  (cytosol)

185. 3-oxoacyl-[acyl-carrier-protein] reductase (rxn12939_c0)
   NADPH + H+ + 3-Oxohexanoyl-[acp] -> 3-hydroxyhexanoyl-acp + NADP  (cytosol)

186. 3-hydroxyacyl-[acyl-carrier-protein] dehydrase (rxn12928_c0)
   3-hydroxyhexanoyl-acp -> H2O + (2E)-Hexenoyl-[acp]  (cytosol)

187. CYSTATHIONASE-RXN (rxn19346_c0)
   H2O + (2R)-2-azaniumyl-4-{[(2R)-2-azaniumyl-2-carboxylatoethyl]sulfanyl}butanoate -> L-Cysteine + L-Homoserine  (cytosol)

188. trehalose 6-phosphate:phosphate b-D-glucosyltransferase (rxn15550_c0), EC 2.4.1.216
   Phosphate + Trehalose 6-phosphate -> 6-O-phosphonato-alpha-D-glucopyranose + beta-D-Glucose 1-phosphate  (cytosol)

189. D-glucose-6-phosphate:NADP+ 1-oxidoreductase (rxn15072_c0), EC 1.1.1.49
   NADP + 6-O-phosphonato-alpha-D-glucopyranose -> NADPH + H+ + 6-phospho-D-glucono-1-5-lactone  (cytosol)

190. biotin-carboxyl-carrier-protein:carbon-dioxide ligase (ADP-forming) (rxn06672_c0), EC 6.3.4.14
   H2CO3 + Holo-[carboxylase] + ATP -> Carboxybiotin-carboxyl-carrier protein + ADP + Phosphate + H+  (cytosol)
   Genes: UNL39025.1 and UNL39027.1

191. Acetyl-CoA:carbon-dioxide ligase (ADP-forming) (rxn06673_c0), EC 6.4.1.2
   Acetyl-CoA + Carboxybiotin-carboxyl-carrier protein -> Malonyl-CoA + Holo-[carboxylase]  (cytosol)
   Genes: UNL39029.1 and UNL39028.1